# Metabolic pathways - Methylosinus sp. C49 (part 5 of 7)
KEGG pathway mecq01100
Organism: Methylosinus sp. C49 (Prokaryotes > Bacteria > Alphaproteobacteria > Methylosinus)
Derived from the reference map by orthology, which does not show that the pathway is active here.

Thiamine salvage pathway, HMP/HET => TMP (module M00899, partly present)
(2) New starting compound: 4-Amino-5-hydroxymethyl-2-methylpyrimidine <=> 4-Amino-2-methyl-5-(phosphooxymethyl)pyrimidine. ATP + 4-Amino-5-hydroxymethyl-2-methylpyrimidine <=> ADP + 4-Amino-2-methyl-5-(phosphooxymethyl)pyrimidine (R03471, EC 2.7.1.49). Catalysed by hydroxymethylpyrimidine/phosphomethylpyrimidine kinase: thiD.
(3) 4-Amino-2-methyl-5-(phosphooxymethyl)pyrimidine <=> 4-Amino-5-hydroxymethyl-2-methylpyrimidine diphosphate. Reaction R04509 (thiD), as in step 7 of module M00895.
(4) 4-Amino-5-hydroxymethyl-2-methylpyrimidine diphosphate + 4-Methyl-5-(2-phosphooxyethyl)thiazole <=> Thiamin monophosphate. 4-Amino-5-hydroxymethyl-2-methylpyrimidine diphosphate + 4-Methyl-5-(2-phosphooxyethyl)thiazole <=> Diphosphate + Thiamin monophosphate (R03223, EC 2.5.1.3). Catalysed by thiamine-phosphate pyrophosphorylase: MSC49_06790, thiE.

UDP-MurNAc biosynthesis, anhMurNAc => UDP-MurNAc (module M00996, partly present)
(1) 1,6-Anhydro-N-acetyl-beta-muramate <=> N-Acetylmuramic acid 6-phosphate. ATP + 1,6-Anhydro-N-acetyl-beta-muramate + H2O <=> ADP + N-Acetylmuramic acid 6-phosphate (R12755, EC 2.7.1.170). Catalysed by anhydro-N-acetylmuramic acid kinase: anmK (MSC49_23550).
(2) N-Acetylmuramic acid 6-phosphate <=> N-Acetylmuramate. Reaction R11785. No gene is listed for this step.
(3) N-Acetylmuramate <=> N-Acetylmuramic acid alpha-1-phosphate. N-Acetylmuramate + ATP <=> N-Acetylmuramic acid alpha-1-phosphate + ADP (R11024, EC 2.7.1.221). Catalysed by N-acetylmuramate 1-kinase: MSC49_05130.
(4) N-Acetylmuramic acid alpha-1-phosphate <=> UDP-N-acetylmuramate. N-Acetylmuramic acid alpha-1-phosphate + UTP <=> UDP-N-acetylmuramate + Diphosphate (R11025, EC 2.7.7.99). Catalysed by N-acetyl-alpha-D-muramate 1-phosphate uridylyltransferase: galF (MSC49_05120).

C10-C20 isoprenoid biosynthesis, bacteria (module M00364, partly present)
(1) Dimethylallyl diphosphate + Isopentenyl diphosphate <=> Geranyl diphosphate. Dimethylallyl diphosphate + Isopentenyl diphosphate <=> Diphosphate + Geranyl diphosphate (R01658, EC 2.5.1.1). Catalysed by farnesyl diphosphate synthase: ispA (MSC49_13140).
(2) Geranyl diphosphate + Isopentenyl diphosphate <=> trans,trans-Farnesyl diphosphate. Geranyl diphosphate + Isopentenyl diphosphate <=> Diphosphate + trans,trans-Farnesyl diphosphate (R02003, EC 2.5.1.10). Catalysed by farnesyl diphosphate synthase: ispA.
(3) trans,trans-Farnesyl diphosphate + Isopentenyl diphosphate <=> Geranylgeranyl diphosphate. Reaction R02061. No gene is listed for this step.

CMP-KDO biosynthesis, ribulose-5P => CMP-KDO (module M00063, partly present)
(1) D-Ribulose 5-phosphate <=> D-Arabinose 5-phosphate. Reaction R01530. No gene is listed for this step.
(2) D-Arabinose 5-phosphate <=> 3-Deoxy-D-manno-octulosonate 8-phosphate. 3-Deoxy-D-manno-octulosonate 8-phosphate + Orthophosphate <=> Phosphoenolpyruvate + D-Arabinose 5-phosphate + H2O (R03254, EC 2.5.1.55). Catalysed by 2-dehydro-3-deoxyphosphooctonate aldolase (KDO 8-P synthase): kdsA (MSC49_10490).
(3) 3-Deoxy-D-manno-octulosonate 8-phosphate <=> 3-Deoxy-D-manno-octulosonate. Reaction R03350. No gene is listed for this step.
(4) 3-Deoxy-D-manno-octulosonate <=> CMP-3-deoxy-D-manno-octulosonate. CTP + 3-Deoxy-D-manno-octulosonate <=> Diphosphate + CMP-3-deoxy-D-manno-octulosonate (R03351, EC 2.7.7.38). Catalysed by 3-deoxy-manno-octulosonate cytidylyltransferase (CMP-KDO synthetase): kdsB (MSC49_22080).

UDP-Glc biosynthesis, Glc => UDP-Glc (module M00549, partly present)
(1) alpha-D-Glucose <=> alpha-D-Glucose 6-phosphate. Reaction R01786 or R02189. No gene is listed for this step.
(2) alpha-D-Glucose 6-phosphate <=> D-Glucose 1-phosphate. D-Glucose 1-phosphate <=> alpha-D-Glucose 6-phosphate (R00959, EC 5.4.2.2). Catalysed by phosphomannomutase / phosphoglucomutase: MSC49_26260.
(3) D-Glucose 1-phosphate <=> UDP-glucose. UTP + D-Glucose 1-phosphate <=> Diphosphate + UDP-glucose (R00289, EC 2.7.7.9). Catalysed by UTP--glucose-1-phosphate uridylyltransferase: exoN (MSC49_21650).

Guanine ribonucleotide degradation, GMP => Urate (module M00959, partly present)
(1) GMP <=> Guanosine. GMP + H2O <=> Guanosine + Orthophosphate (R01227, EC 3.1.3.5). Catalysed by 5'/3'-nucleotidase: surE.
(2) Guanosine <=> Guanine. Guanosine + Orthophosphate <=> Guanine + alpha-D-Ribose 1-phosphate (R02147, EC 2.4.2.1). Catalysed by purine-nucleoside phosphorylase: deoD; purine-nucleoside/S-methyl-5'-thioadenosine phosphorylase / adenosine deaminase: MSC49_35260.
(3) Guanine <=> Xanthine. Reaction R01676. No gene is listed for this step.
(4) Xanthine <=> Urate. Reaction R02103 or R02107. No gene is listed for this step.

Further reactions
Pyruvate <=> Phosphoenolpyruvate. ATP + Pyruvate + H2O <=> AMP + Phosphoenolpyruvate + Orthophosphate (R00199, EC 2.7.9.2). Catalysed by pyruvate, water dikinase: ppsA (MSC49_41900).
2-Oxoglutarate + Acetyl-CoA <=> (R)-2-Hydroxybutane-1,2,4-tricarboxylate. Acetyl-CoA + H2O + 2-Oxoglutarate <=> (R)-2-Hydroxybutane-1,2,4-tricarboxylate + CoA (R00271, EC 2.3.3.14). Catalysed by homocitrate synthase NifV: MSC49_11400.
2-Oxoglutarate <=> L-Glutamate. L-Glutamate + NADP+ + H2O <=> 2-Oxoglutarate + Ammonia + NADPH + H+ (R00248, EC 1.4.1.13, 1.4.1.3). Catalysed by glutamate dehydrogenase (NAD(P)+): MSC49_08740; glutamate synthase (NADPH) large chain: gltB (MSC49_23940); glutamate synthase (NADPH) small chain: gltD (MSC49_26580).
5'-Methylthioadenosine <=> S-Methyl-5-thio-D-ribose 1-phosphate. 5'-Methylthioadenosine + Orthophosphate <=> Adenine + S-Methyl-5-thio-D-ribose 1-phosphate (R01402, EC 2.4.2.28). Catalysed by 5'-methylthioadenosine phosphorylase: mtnP (MSC49_11620); purine-nucleoside/S-methyl-5'-thioadenosine phosphorylase / adenosine deaminase: MSC49_35260.
S-Methyl-5-thio-D-ribose 1-phosphate <=> S-Methyl-5-thio-D-ribulose 1-phosphate (R04420, EC 5.3.1.23). Catalysed by methylthioribose-1-phosphate isomerase: mtnA (MSC49_20260).
2,3-Diketo-5-methylthiopentyl-1-phosphate <=> 1,2-Dihydroxy-5-(methylthio)pent-1-en-3-one. 2,3-Diketo-5-methylthiopentyl-1-phosphate + H2O <=> 1,2-Dihydroxy-5-(methylthio)pent-1-en-3-one + Orthophosphate (R07395, EC 3.1.3.77). Catalysed by enolase-phosphatase E1: mtnC (MSC49_28820).
Geranylgeranyl diphosphate <=> Prephytoene diphosphate. 2 Geranylgeranyl diphosphate <=> Diphosphate + Prephytoene diphosphate (R02065, EC 2.5.1.32). Catalysed by 15-cis-phytoene synthase: crtB (MSC49_27170).
Prephytoene diphosphate <=> 15-cis-Phytoene. Prephytoene diphosphate <=> Diphosphate + 15-cis-Phytoene (R04218, EC 2.5.1.32). Catalysed by 15-cis-phytoene synthase: crtB.
(5S,6S)-6-Amino-5-hydroxycyclohexa-1,3-diene-1-carboxylate <=> (1R,6S)-6-Amino-5-oxocyclohex-2-ene-1-carboxylate (R09707, EC 5.3.3.17). Catalysed by trans-2,3-dihydro-3-hydroxyanthranilate isomerase: MSC49_10660.
5-Oxopentanoate <=> Glutarate. 5-Oxopentanoate + NAD+ + H2O <=> Glutarate + NADH + H+ (R02401, EC 1.2.1.20). Catalysed by succinate-semialdehyde dehydrogenase / glutarate-semialdehyde dehydrogenase: davD (MSC49_26020).
Chorismate <=> Isochorismate (R01717, EC 5.4.4.2). Catalysed by isochorismate synthase: MSC49_37310.
D-Lysine <=> 6-Amino-2-oxohexanoate (R13034). Catalysed by D-lysine oxidase: MSC49_00050.
L-2-Aminoadipate 6-semialdehyde <=> L-2-Aminoadipate (R13037). Catalysed by L-aminoadipate-semialdehyde dehydrogenase: MSC49_09410.
2-Oxoadipate <=> (R)-2-Hydroxyglutarate. 2-Oxoadipate + Oxygen <=> (R)-2-Hydroxyglutarate + CO2 (R13011, EC 1.13.11.93). Catalysed by 2-oxoadipate dioxygenase/decarboxylase: MSC49_09400.
alpha-D-Glucose 6-phosphate <=> beta-D-Glucose 6-phosphate (R02739, EC 5.3.1.9). Catalysed by glucose-6-phosphate isomerase: pgi.
2-Phosphoglycolate <=> Glycolate. 2-Phosphoglycolate + H2O <=> Glycolate + Orthophosphate (R01334, EC 3.1.3.18). Catalysed by phosphoglycolate phosphatase: gph (MSC49_11910).
Glycolate + Oxygen <=> Glyoxylate + Hydrogen peroxide (R00475, EC 1.1.3.15). Catalysed by glycolate dehydrogenase FAD-linked subunit: MSC49_17420; glycolate dehydrogenase FAD-binding subunit: glcE (MSC49_17430); glycolate dehydrogenase iron-sulfur subunit: MSC49_17440.
Glyoxylate + L-Glutamate <=> 2-Oxoglutarate + Glycine. Glycine + 2-Oxoglutarate <=> Glyoxylate + L-Glutamate (R00372, EC 2.6.1.44). Catalysed by alanine-glyoxylate transaminase / serine-glyoxylate transaminase / serine-pyruvate transaminase: MSC49_04680.
Glyoxylate <=> Glycine. L-Alanine + Glyoxylate <=> Pyruvate + Glycine (R00369, EC 2.6.1.44). Catalysed by alanine-glyoxylate transaminase / serine-glyoxylate transaminase / serine-pyruvate transaminase: MSC49_04680.
D-Ribulose 1-phosphate <=> Glycerone phosphate. D-Ribulose 1-phosphate <=> Glycerone phosphate + Glycolaldehyde (R12696, EC 4.1.2.17). Catalysed by L-fuculose-phosphate aldolase: MSC49_20270.
Demethylmenaquinol <=> Menaquinol. Demethylmenaquinol + S-Adenosyl-L-methionine <=> Menaquinol + S-Adenosyl-L-homocysteine (R09736, EC 2.1.1.163). Catalysed by demethylmenaquinone methyltransferase / 2-methoxy-6-polyprenyl-1,4-benzoquinol methylase: ubiE.
5-Carboxy-2-pentenoyl-CoA <=> (3S)-3-Hydroxyadipyl-CoA. 5-Carboxy-2-pentenoyl-CoA + H2O <=> (3S)-3-Hydroxyadipyl-CoA (R06942, EC 4.2.1.17). Catalysed by enoyl-CoA hydratase: MSC49_30920; 3-hydroxyacyl-CoA dehydrogenase / enoyl-CoA hydratase / 3-hydroxybutyryl-CoA epimerase: fadB.
(3S)-3-Hydroxyadipyl-CoA <=> 3-Oxoadipyl-CoA. (3S)-3-Hydroxyadipyl-CoA + NAD+ <=> 3-Oxoadipyl-CoA + NADH + H+ (R06941, EC 1.1.1.157, 1.1.1.35). Catalysed by 3-hydroxybutyryl-CoA dehydrogenase: hbdA (MSC49_02310); 3-hydroxyacyl-CoA dehydrogenase / enoyl-CoA hydratase / 3-hydroxybutyryl-CoA epimerase: fadB.
Coproporphyrin III <=> Fe-coproporphyrin III. Fe-coproporphyrin III + 2 H+ <=> Coproporphyrin III + Fe2+ (R11329, EC 4.99.1.9). Catalysed by protoporphyrin/coproporphyrin ferrochelatase: hemH.
L-Galactose <=> L-Galactono-1,4-lactone. L-Galactose + NAD+ <=> L-Galactono-1,4-lactone + NADH + H+ (R07675, EC 1.1.1.122). Catalysed by D-threo-aldose 1-dehydrogenase: fdh (MSC49_31580).
Oxaloacetate <=> L-Aspartate. L-Aspartate + 2-Oxoglutarate <=> Oxaloacetate + L-Glutamate (R00355, EC 2.6.1.1). Catalysed by aspartate aminotransferase: aatA3.
CO2 <=> Formylmethanofuran. Formylmethanofuran + 2 Oxidized ferredoxin + H2O <=> Methanofuran + 2 Reduced ferredoxin + CO2 + 2 H+ (R03015, EC 1.2.7.12). Catalysed by formylmethanofuran dehydrogenase subunit A: MSC49_09100, MSC49_09110; formylmethanofuran dehydrogenase subunit B: MSC49_09090; formylmethanofuran dehydrogenase subunit C: MSC49_09130.
Formylmethanofuran <=> 5-Formyl-5,6,7,8-tetrahydromethanopterin. Formylmethanofuran + 5,6,7,8-Tetrahydromethanopterin <=> Methanofuran + 5-Formyl-5,6,7,8-tetrahydromethanopterin (R03390, EC 2.3.1.101). Catalysed by formylmethanofuran--tetrahydromethanopterin N-formyltransferase: ffsA (MSC49_09120).
5-Formyl-5,6,7,8-tetrahydromethanopterin <=> 5,10-Methenyltetrahydromethanopterin. 5,10-Methenyltetrahydromethanopterin + H2O <=> 5-Formyl-5,6,7,8-tetrahydromethanopterin + H+ (R03464, EC 3.5.4.27). Catalysed by methenyltetrahydromethanopterin cyclohydrolase: mch (MSC49_12090).
Glycine <=> 5-Aminolevulinate. Succinyl-CoA + Glycine <=> 5-Aminolevulinate + CoA + CO2 (R00830, EC 2.3.1.37). Catalysed by 5-aminolevulinate synthase: MSC49_07890.
Sirohydrochlorin <=> Siroheme. Siroheme + 2 H+ <=> Fe2+ + Sirohydrochlorin (R02864, EC 4.99.1.4). Catalysed by uroporphyrin-III C-methyltransferase / precorrin-2 dehydrogenase / sirohydrochlorin ferrochelatase: cysG.
N-Acetyl-L-citrulline <=> L-Citrulline. N-Acetyl-L-citrulline + H2O <=> Acetate + L-Citrulline (R09107, EC 3.5.1.16). Catalysed by acetylornithine deacetylase: MSC49_27110.
Anthraniloyl-CoA <=> 2-Methylquinolin-4-ol. Anthraniloyl-CoA + 2 Malonyl-CoA <=> 2-Methylquinolin-4-ol + 3 CO2 + 3 CoA (R12049, EC 2.3.1.-). Catalysed by acyl carrier protein: acpP (MSC49_06110), MSC49_35800.
Indoleglycerol phosphate <=> Indole. Indoleglycerol phosphate <=> Indole + D-Glyceraldehyde 3-phosphate (R02340, EC 4.2.1.20). Catalysed by tryptophan synthase alpha chain: trpA; tryptophan synthase beta chain: trpB.
Nitrogen <=> Ammonia. 16 ATP + Nitrogen + 8 Reduced ferredoxin + 8 H+ + 16 H2O <=> 16 Orthophosphate + 16 ADP + 8 Oxidized ferredoxin + 2 Ammonia + Hydrogen (R05185, EC 1.18.6.1). Catalysed by nitrogenase molybdenum-iron protein alpha chain: nifD_1 (MSC49_03920), nifD_2 (MSC49_11280); nitrogenase iron protein NifH: nifH (MSC49_11270); nitrogenase molybdenum-iron protein beta chain: nifK (MSC49_11290).
Ammonia <=> Hydroxylamine. Ammonia + Oxygen + Ubiquinol <=> Hydroxylamine + H2O + Ubiquinone (R00148, EC 1.14.99.39). Catalysed by methane/ammonia monooxygenase subunit B: MSC49_20800, MSC49_22320, MSC49_34650; methane/ammonia monooxygenase subunit C: MSC49_20780, MSC49_21410, MSC49_22300, MSC49_34670.
Acetate <=> Acetyl-CoA. ATP + Acetate + CoA <=> AMP + Diphosphate + Acetyl-CoA (R00235, EC 6.2.1.1). Catalysed by acetyl-CoA synthetase: acsA (MSC49_06060).
5,10-Methylenetetrahydrofolate <=> 5-Methyltetrahydrofolate. 5-Methyltetrahydrofolate + NAD+ <=> 5,10-Methylenetetrahydrofolate + NADH + H+ (R07168, EC 1.5.1.54). Catalysed by methylenetetrahydrofolate reductase (NADH): metF (MSC49_35200).
L-4-Hydroxyphenylglycine + L-Arginine + L-Serine <=> Nocardicin G. 5 ATP + 3 L-4-Hydroxyphenylglycine + L-Arginine + L-Serine + H2O <=> 5 AMP + 5 Diphosphate + Nocardicin G + L-4-Hydroxyphenylglycyl-L-arginine (R10880). Catalysed by MbtH protein: MSC49_21160, MSC49_37350, MSC49_38620.
L-Tryptophan <=> Tryptamine. L-Tryptophan <=> Tryptamine + CO2 (R00685, EC 4.1.1.105, 4.1.1.28). Catalysed by aromatic-L-amino-acid/L-tryptophan decarboxylase: MSC49_09560.
UDP-N-acetyl-alpha-D-glucosamine <=> UDP-2-acetamido-2,6-dideoxy-beta-L-arabino-hexos-4-ulose. UDP-N-acetyl-alpha-D-glucosamine <=> UDP-2-acetamido-2,6-dideoxy-beta-L-arabino-hexos-4-ulose + H2O (R09697, EC 4.2.1.115). Catalysed by UDP-N-acetylglucosamine 4,6-dehydratase: pseB (MSC49_36140).
L-Threonine <=> 2-Oxobutanoate. L-Threonine <=> 2-Oxobutanoate + Ammonia (R00996, EC 4.3.1.19). Catalysed by threonine dehydratase: MSC49_11960.
7,8-Dihydroneopterin 3'-triphosphate <=> 6-Pyruvoyltetrahydropterin. 7,8-Dihydroneopterin 3'-triphosphate <=> 6-Pyruvoyltetrahydropterin + Triphosphate (R04286, EC 4.2.3.12). Catalysed by 6-pyruvoyltetrahydropterin/6-carboxytetrahydropterin synthase: MSC49_12600.
D-Glyceraldehyde 3-phosphate <=> (5-Formylfuran-3-yl)methyl phosphate. (5-Formylfuran-3-yl)methyl phosphate + Orthophosphate + 2 H2O <=> 2 D-Glyceraldehyde 3-phosphate (R10935, EC 4.2.3.153). Catalysed by (5-formylfuran-3-yl)methyl phosphate synthase: MSC49_01060.
L-Tyrosine <=> Tyramine. L-Tyrosine <=> Tyramine + CO2 (R00736, EC 4.1.1.28). Catalysed by aromatic-L-amino-acid/L-tryptophan decarboxylase: MSC49_09560.
[5-(Aminomethyl)furan-3-yl]methyl diphosphate + gamma-Glutamyltyramine <=> (4-{4-[2-(gamma-L-Glutamylamino)ethyl]phenoxymethyl}furan-2-yl)methanamine. [5-(Aminomethyl)furan-3-yl]methyl diphosphate + gamma-Glutamyltyramine <=> (4-{4-[2-(gamma-L-Glutamylamino)ethyl]phenoxymethyl}furan-2-yl)methanamine + Diphosphate (R11040, EC 2.5.1.131). Catalysed by (4-(4-[2-(gamma-L-glutamylamino)ethyl]phenoxymethyl)furan-2-yl)methanamine synthase: MSC49_01130.
3,4-Dehydrorhodopin <=> Anhydrorhodovibrin. 3,4-Dehydrorhodopin + S-Adenosyl-L-methionine <=> Anhydrorhodovibrin + S-Adenosyl-L-homocysteine (R07521, EC 2.1.1.210). Catalysed by demethylspheroidene O-methyltransferase: MSC49_06020.
Hydroxyspirilloxanthin <=> Spirilloxanthin. Hydroxyspirilloxanthin + S-Adenosyl-L-methionine <=> Spirilloxanthin + S-Adenosyl-L-homocysteine (R07524, EC 2.1.1.210). Catalysed by demethylspheroidene O-methyltransferase: MSC49_06020.
Pseudaminic acid <=> CMP-pseudaminic acid. Pseudaminic acid + CTP <=> CMP-pseudaminic acid + Diphosphate (R09843, EC 2.7.7.81). Catalysed by pseudaminic acid cytidylyltransferase: rkpN (MSC49_36160).
(2R)-3-Sulfolactate <=> 3-Sulfopyruvate. (2R)-3-Sulfolactate + NAD+ <=> 3-Sulfopyruvate + NADH + H+ (R07136, EC 1.1.1.37). Catalysed by malate dehydrogenase: mdh.
L-Aspartate 4-semialdehyde <=> L-2,4-Diaminobutanoate. L-Glutamate + L-Aspartate 4-semialdehyde <=> 2-Oxoglutarate + L-2,4-Diaminobutanoate (R06977, EC 2.6.1.76). Catalysed by diaminobutyrate-2-oxoglutarate transaminase: MSC49_21170.
Dihydroceramide <=> N-Acylsphingosine. Dihydroceramide + 2 Ferrocytochrome b5 + Oxygen + 2 H+ <=> N-Acylsphingosine + 2 Ferricytochrome b5 + 2 H2O (R06519, EC 1.14.19.17). Catalysed by sphingolipid 4-desaturase/C4-monooxygenase: MSC49_17560.
p-Cumate <=> cis-2,3-Dihydroxy-2,3-dihydro-p-cumate. p-Cumate + Oxygen + NADH + H+ <=> cis-2,3-Dihydroxy-2,3-dihydro-p-cumate + NAD+ (R05247, EC 1.14.12.25). Catalysed by p-cumate 2,3-dioxygenase subunit alpha: MSC49_16400; p-cumate 2,3-dioxygenase subunit beta: MSC49_16390.
8-Amino-7-(carboxyamino)nonanoate <=> Dethiobiotin. 8-Amino-7-(carboxyamino)nonanoate + ATP <=> Dethiobiotin + ADP + Orthophosphate (R12934, EC 6.3.3.3). Catalysed by dethiobiotin synthetase: bioD.
L-Histidine <=> Hercynine. L-Histidine + 3 S-Adenosyl-L-methionine + H+ <=> Hercynine + 3 S-Adenosyl-L-homocysteine (R01169, EC 2.1.1.44). Catalysed by L-histidine Nalpha-methyltransferase: MSC49_33380.
1'-Hydroxy-1',2'-dihydro-beta,psi-caroten-4'-one <=> Thiothece-474. 1'-Hydroxy-1',2'-dihydro-beta,psi-caroten-4'-one + S-Adenosyl-L-methionine <=> Thiothece-474 + S-Adenosyl-L-homocysteine (R12753, EC 2.1.1.210). Catalysed by demethylspheroidene O-methyltransferase: MSC49_06020.
1D-myo-Inositol 3-phosphate <=> myo-Inositol. 1D-myo-Inositol 3-phosphate + H2O <=> myo-Inositol + Orthophosphate (R01187, EC 3.1.3.25). Catalysed by myo-inositol-1(or 4)-monophosphatase: MSC49_22640, MSC49_36000.
5-Hydroxy-L-tryptophan <=> Serotonin. 5-Hydroxy-L-tryptophan <=> Serotonin + CO2 (R02701, EC 4.1.1.28). Catalysed by aromatic-L-amino-acid/L-tryptophan decarboxylase: MSC49_09560.
3,4-Dihydroxy-L-phenylalanine <=> Dopamine. 3,4-Dihydroxy-L-phenylalanine <=> Dopamine + CO2 (R02080, EC 4.1.1.28). Catalysed by aromatic-L-amino-acid/L-tryptophan decarboxylase: MSC49_09560.
UDP-alpha-D-galactose <=> UDP-glucose. UDP-glucose <=> UDP-alpha-D-galactose (R00291, EC 5.1.3.2). Catalysed by UDP-glucose 4-epimerase: MSC49_21660.
1-Acyl-sn-glycerol 3-phosphate <=> Phosphatidate. Phosphatidate + CoA <=> 1-Acyl-sn-glycerol 3-phosphate + Acyl-CoA (R02241, EC 2.3.1.51). Catalysed by 1-acyl-sn-glycerol-3-phosphate acyltransferase: plsC_1 (MSC49_24940).
N6-Hydroxy-L-lysine <=> N6-Acetyl-N6-hydroxy-L-lysine. Acetyl-CoA + N6-Hydroxy-L-lysine <=> CoA + N6-Acetyl-N6-hydroxy-L-lysine (R03168, EC 2.3.1.102). Catalysed by acetyl CoA:N6-hydroxylysine acetyl transferase: MSC49_38630.
D-glycero-alpha-D-manno-Heptose 7-phosphate <=> D-glycero-alpha-D-manno-Heptose 1,7-bisphosphate. D-glycero-alpha-D-manno-Heptose 7-phosphate + ATP <=> D-glycero-alpha-D-manno-Heptose 1,7-bisphosphate + ADP (R09770, EC 2.7.1.168). Catalysed by D-glycero-alpha-D-manno-heptose-7-phosphate kinase: MSC49_37250.
3-(Methylthio)propanoyl-CoA <=> 3-(Methylthio)acryloyl-CoA. 3-(Methylthio)propanoyl-CoA + Acceptor <=> 3-(Methylthio)acryloyl-CoA + Reduced acceptor (R11130, EC 1.3.99.41). Catalysed by 3-(methylsulfanyl)propanoyl-CoA dehydrogenase: mmgC (MSC49_07310), acd_2 (MSC49_35320).
Prephenate <=> Phenylpyruvate. Prephenate <=> Phenylpyruvate + H2O + CO2 (R01373, EC 4.2.1.51). Catalysed by prephenate dehydratase: pheA (MSC49_22070).
Phenylpyruvate <=> L-Phenylalanine. L-Phenylalanine + 2-Oxoglutarate <=> Phenylpyruvate + L-Glutamate (R00694, EC 2.6.1.1, 2.6.1.9). Catalysed by aspartate aminotransferase: aatA3; histidinol-phosphate aminotransferase: hisC.
Prephenate <=> 3-(4-Hydroxyphenyl)pyruvate. Prephenate + NAD+ <=> 3-(4-Hydroxyphenyl)pyruvate + CO2 + NADH + H+ (R01728, EC 1.3.1.12). Catalysed by cyclohexadieny/prephenate dehydrogenase: tyrC (MSC49_28970).
Succinate semialdehyde <=> Succinate. Succinate semialdehyde + NAD+ + H2O <=> Succinate + NADH + H+ (R00713, EC 1.2.1.16). Catalysed by succinate-semialdehyde dehydrogenase / glutarate-semialdehyde dehydrogenase: davD.
Succinate semialdehyde <=> Succinate. Succinate semialdehyde + NADP+ + H2O <=> Succinate + NADPH + H+ (R00714, EC 1.2.1.16, 1.2.1.79). Catalysed by succinate-semialdehyde dehydrogenase / glutarate-semialdehyde dehydrogenase: davD.
L-Arogenate <=> L-Tyrosine. L-Arogenate + NAD+ <=> L-Tyrosine + CO2 + NADH + H+ (R00732, EC 1.3.1.43). Catalysed by cyclohexadieny/prephenate dehydrogenase: tyrC.
Toluene <=> Benzyl alcohol. Benzyl alcohol + 2 Oxidized ferredoxin + H2O <=> Toluene + Oxygen + 2 Reduced ferredoxin + 2 H+ (R02550, EC 1.14.15.26, 1.14.13.-). Catalysed by toluene monooxygenase system ferredoxin subunit: MSC49_03140.
L-Arogenate <=> L-Phenylalanine. L-Arogenate <=> L-Phenylalanine + H2O + CO2 (R00691, EC 4.2.1.51). Catalysed by prephenate dehydratase: pheA.
UDP-glucuronate <=> UDP-D-xylose. UDP-glucuronate <=> UDP-D-xylose + CO2 (R01384, EC 4.1.1.35). Catalysed by UDP-glucuronate decarboxylase: MSC49_32510.
L-Ornithine <=> Putrescine. L-Ornithine <=> Putrescine + CO2 (R00670, EC 4.1.1.17). Catalysed by ornithine decarboxylase: speF (MSC49_07990), MSC49_13000.
D-Glucose 1-phosphate <=> D-Glucose 6-phosphate (R08639, EC 5.4.2.2). Catalysed by phosphomannomutase / phosphoglucomutase: MSC49_26260.
GDP-4-dehydro-6-deoxy-D-mannose <=> GDP-L-fucose. GDP-L-fucose + NADP+ <=> GDP-4-dehydro-6-deoxy-D-mannose + NADPH + H+ (R05692, EC 1.1.1.271). Catalysed by GDP-L-fucose synthase: fcl (MSC49_21920).
Hexadecanoic acid <=> Palmitoyl-CoA. ATP + Hexadecanoic acid + CoA <=> AMP + Palmitoyl-CoA + Diphosphate (R01280, EC 6.2.1.3). Catalysed by long-chain-fatty-acid---CoA ligase: fadD (MSC49_19290).
Ubiquinone + NADH + H+ => Ubiquinol + NAD+. Ubiquinone + NADH + H+ + 4 H+ <=> Ubiquinol + NAD+ + 4 H+ (R11945, EC 7.1.1.2). Catalysed by NADH-quinone oxidoreductase subunit A: nuoA1 (MSC49_28240); NADH-quinone oxidoreductase subunit B: nuoB (MSC49_28230); NADH-quinone oxidoreductase subunit C: nuoC (MSC49_28220); NADH-quinone oxidoreductase subunit D: nuoD_1 (MSC49_21970), nuoD_2 (MSC49_28210); NADH-quinone oxidoreductase subunit E: nuoE_2 (MSC49_28200); NADH-quinone oxidoreductase subunit F: MSC49_28190; NADH-quinone oxidoreductase subunit G: MSC49_28180; NADH-quinone oxidoreductase subunit H: nuoH (MSC49_28170); NADH-quinone oxidoreductase subunit I: nuoI (MSC49_28160); NADH-quinone oxidoreductase subunit J: nuoJ (MSC49_28150); NADH-quinone oxidoreductase subunit K: nuoK (MSC49_28140); NADH-quinone oxidoreductase subunit L: nuoL (MSC49_28130); NADH-quinone oxidoreductase subunit M: MSC49_28120; NADH-quinone oxidoreductase subunit N: nuoN (MSC49_28110).
D-Ribose 5-phosphate <=> 5-Phospho-alpha-D-ribose 1-diphosphate. ATP + D-Ribose 5-phosphate <=> AMP + 5-Phospho-alpha-D-ribose 1-diphosphate (R01049, EC 2.7.6.1). Catalysed by ribose-phosphate pyrophosphokinase: MSC49_08260, prs (MSC49_34310).
Thiosulfate <=> Sulfate. Thiosulfate + 5 H2O + 8 Ferricytochrome c <=> 2 Sulfate + 8 Ferrocytochrome c + 10 H+ (R10151). Catalysed by sulfur-oxidizing protein SoxY: MSC49_09870.
2-Oxoadipate <=> Glutaryl-CoA. 2-Oxoadipate + CoA + NAD+ <=> Glutaryl-CoA + CO2 + NADH + H+ (R01933, EC 1.2.1.-). Catalysed by dihydrolipoyl dehydrogenase: lpdA2, lpdA1; 2-oxoglutarate dehydrogenase E2 component (dihydrolipoamide succinyltransferase): sucB2.
Malonyl-[acyl-carrier protein] + Hexadecanoyl-[acp] <=> 3-Oxostearoyl-[acp]. Hexadecanoyl-[acp] + Malonyl-[acyl-carrier protein] <=> 3-Oxostearoyl-[acp] + Acyl-carrier protein + CO2 (R07762, EC 2.3.1.179, 2.3.1.41). Catalysed by 3-oxoacyl-[acyl-carrier-protein] synthase I: fabB; 3-oxoacyl-[acyl-carrier-protein] synthase II: fabF.
3-Oxostearoyl-[acp] <=> (3R)-3-Hydroxyoctadecanoyl-[acyl-carrier protein]. 3-Oxostearoyl-[acp] + NADPH + H+ <=> (3R)-3-Hydroxyoctadecanoyl-[acyl-carrier protein] + NADP+ (R07763, EC 1.1.1.100). Catalysed by 3-oxoacyl-[acyl-carrier protein] reductase: fabG.
(3R)-3-Hydroxyoctadecanoyl-[acyl-carrier protein] <=> (2E)-Octadecenoyl-[acp]. (3R)-3-Hydroxyoctadecanoyl-[acyl-carrier protein] <=> (2E)-Octadecenoyl-[acp] + H2O (R07764, EC 2.3.1.-, 4.2.1.-). Catalysed by 3-hydroxyacyl-[acyl-carrier-protein] dehydratase: fabZ.
(2E)-Octadecenoyl-[acp] <=> Octadecanoyl-[acyl-carrier protein]. (2E)-Octadecenoyl-[acp] + NADH + H+ <=> Octadecanoyl-[acyl-carrier protein] + NAD+ (R07765, EC 1.3.1.9). Catalysed by enoyl-[acyl-carrier protein] reductase I: fabI_1, fabI_2.
Retinol <=> Retinal. Retinol + NAD+ <=> Retinal + NADH + H+ (R02124, EC 1.1.1.1). Catalysed by alcohol dehydrogenase, propanol-preferring: MSC49_34170.
CoA <=> Acyl-carrier protein. CoA + Apo-[acyl-carrier protein] <=> Adenosine 3',5'-bisphosphate + Acyl-carrier protein (R01625, EC 2.7.8.7, 2.7.8.-). Catalysed by holo-[acyl-carrier protein] synthase: acpS (MSC49_02150); 4'-phosphopantetheinyl transferase: MSC49_19100.
Pantetheine 4'-phosphate <=> Dephospho-CoA. Dephospho-CoA + H2O <=> Pantetheine 4'-phosphate + AMP (R03036, EC 3.6.1.9). Catalysed by nucleoside triphosphate diphosphatase: mazG (MSC49_24290).
Acetoacetyl-CoA <=> Acetoacetate. ATP + Acetoacetate + CoA <=> AMP + Diphosphate + Acetoacetyl-CoA (R01357, EC 6.2.1.16). Catalysed by acetoacetyl-CoA synthetase: MSC49_14990.
Acetoacetyl-CoA <=> (S)-3-Hydroxybutanoyl-CoA. (S)-3-Hydroxybutanoyl-CoA + NADP+ <=> Acetoacetyl-CoA + NADPH + H+ (R01976, EC 1.1.1.157). Catalysed by 3-hydroxybutyryl-CoA dehydrogenase: hbdA.
(S)-3-Hydroxybutanoyl-CoA <=> (R)-3-Hydroxybutanoyl-CoA (R03276, EC 5.1.2.3). Catalysed by 3-hydroxyacyl-CoA dehydrogenase / enoyl-CoA hydratase / 3-hydroxybutyryl-CoA epimerase: fadB.
(R)-3-Hydroxybutanoyl-CoA <=> Poly-beta-hydroxybutyrate. n (R)-3-Hydroxybutanoyl-CoA <=> Poly-beta-hydroxybutyrate + n CoA (R04254, EC 2.3.1.304). Catalysed by poly[(R)-3-hydroxyalkanoate] polymerase subunit PhaC: MSC49_33240, phbC1 (MSC49_33390).
Poly-beta-hydroxybutyrate <=> (R)-3-((R)-3-Hydroxybutanoyloxy)butanoate. Poly-beta-hydroxybutyrate + H2O <=> Poly[(R)-3-hydroxybutanoate]x + (R)-3-((R)-3-Hydroxybutanoyloxy)butanoate (R05118, EC 3.1.1.75). Catalysed by poly(3-hydroxybutyrate) depolymerase: MSC49_04710, MSC49_20230.
Propanoyl-CoA <=> Propanoyl phosphate. Propanoyl-CoA + Orthophosphate <=> Propanoyl phosphate + CoA (R00921, EC 2.3.1.8). Catalysed by phosphate acetyltransferase: MSC49_13970.
Propanoyl-CoA <=> Enzyme N6-(S-propyldihydrolipoyl)lysine. Propanoyl-CoA + Enzyme N6-(dihydrolipoyl)lysine <=> CoA + Enzyme N6-(S-propyldihydrolipoyl)lysine (R10998, EC 2.3.1.168). Catalysed by 2-oxoisovalerate dehydrogenase E2 component (dihydrolipoyl transacylase): MSC49_08710.
L-Glutamate <=> L-Glutamine. L-Glutamine + H2O <=> L-Glutamate + Ammonia (R00256, EC 3.5.1.2, 6.3.5.5). Catalysed by glutaminase: glsA (MSC49_15980); carbamoyl-phosphate synthase large subunit: carB; carbamoyl-phosphate synthase small subunit: carA; phosphoribosylformylglycinamidine synthase subunit PurQ / glutaminase: purQ.
L-Glutamate <=> D-Glutamate (R00260, EC 5.1.1.3). Catalysed by glutamate racemase: murI (MSC49_34560).
2-Oxoglutarate <=> L-Glutamate. 2 L-Glutamate + NADP+ <=> L-Glutamine + 2-Oxoglutarate + NADPH + H+ (R00114, EC 1.4.1.13). Catalysed by glutamate synthase (NADPH) large chain: gltB; glutamate synthase (NADPH) small chain: gltD.
L-Glutamate <=> (S)-1-Pyrroline-5-carboxylate. (S)-1-Pyrroline-5-carboxylate + NAD+ + 2 H2O <=> L-Glutamate + NADH + H+ (R00707, EC 1.2.1.88). Catalysed by RHH-type transcriptional regulator, proline utilization regulon repressor / proline dehydrogenase / delta 1-pyrroline-5-carboxylate dehydrogenase: putA.
2-Oxoglutarate <=> L-Glutamate. L-Glutamate + NAD+ + H2O <=> 2-Oxoglutarate + Ammonia + NADH + H+ (R00243, EC 1.4.1.3). Catalysed by glutamate dehydrogenase (NAD(P)+): MSC49_08740.
(4R)-4-Hydroxy-2-oxoglutarate <=> L-erythro-4-Hydroxyglutamate. L-erythro-4-Hydroxyglutamate + 2-Oxoglutarate <=> (4R)-4-Hydroxy-2-oxoglutarate + L-Glutamate (R05052, EC 2.6.1.1). Catalysed by aspartate aminotransferase: aatA3.
L-erythro-4-Hydroxyglutamate <=> L-1-Pyrroline-3-hydroxy-5-carboxylate. L-1-Pyrroline-3-hydroxy-5-carboxylate + NAD+ + 2 H2O <=> L-erythro-4-Hydroxyglutamate + NADH + H+ (R04444, EC 1.2.1.88). Catalysed by RHH-type transcriptional regulator, proline utilization regulon repressor / proline dehydrogenase / delta 1-pyrroline-5-carboxylate dehydrogenase: putA.
L-erythro-4-Hydroxyglutamate <=> L-1-Pyrroline-3-hydroxy-5-carboxylate. L-1-Pyrroline-3-hydroxy-5-carboxylate + NADP+ + 2 H2O <=> L-erythro-4-Hydroxyglutamate + NADPH + H+ (R04445, EC 1.2.1.88). Catalysed by RHH-type transcriptional regulator, proline utilization regulon repressor / proline dehydrogenase / delta 1-pyrroline-5-carboxylate dehydrogenase: putA.
L-erythro-4-Hydroxyglutamate <=> L-4-Hydroxyglutamate semialdehyde. L-erythro-4-Hydroxyglutamate + NADH + H+ <=> L-4-Hydroxyglutamate semialdehyde + NAD+ + H2O (R05051, EC 1.2.1.88). Catalysed by RHH-type transcriptional regulator, proline utilization regulon repressor / proline dehydrogenase / delta 1-pyrroline-5-carboxylate dehydrogenase: putA.
Glyoxylate <=> Glycolate. Glycolate + Acceptor <=> Glyoxylate + Reduced acceptor (R00476, EC 1.1.99.14). Catalysed by glycolate dehydrogenase FAD-linked subunit: MSC49_17420; glycolate dehydrogenase FAD-binding subunit: glcE; glycolate dehydrogenase iron-sulfur subunit: MSC49_17440.
L-Serine + Glyoxylate <=> Glycine + Hydroxypyruvate. L-Serine + Pyruvate <=> Hydroxypyruvate + L-Alanine (R00585, EC 2.6.1.51). Catalysed by alanine-glyoxylate transaminase / serine-glyoxylate transaminase / serine-pyruvate transaminase: MSC49_04680.
Pyruvate <=> (S)-Lactate. (S)-Lactate + 2 Ferricytochrome c <=> Pyruvate + 2 Ferrocytochrome c + 2 H+ (R00196, EC 1.1.2.3). Catalysed by L-lactate dehydrogenase (cytochrome): lldD (MSC49_16030).
Acetate <=> Acetyl adenylate. ATP + Acetate <=> Diphosphate + Acetyl adenylate (R00316, EC 6.2.1.1). Catalysed by acetyl-CoA synthetase: acsA.
Acetyl adenylate <=> Acetyl-CoA. Acetyl adenylate + CoA <=> AMP + Acetyl-CoA (R00236, EC 6.2.1.1). Catalysed by acetyl-CoA synthetase: acsA.
Acetaldehyde <=> Acetate. Acetaldehyde + NADP+ + H2O <=> Acetate + NADPH + H+ (R00711, EC 1.2.1.-). Catalysed by aldehyde dehydrogenase: MSC49_10540.
Phosphonoacetate <=> Acetate. Phosphonoacetate + H2O <=> Acetate + Orthophosphate (R00318, EC 3.11.1.2). Catalysed by phosphonoacetate hydrolase: phnA_2 (MSC49_20340).
alpha-D-Ribose 1,2-cyclic phosphate 5-phosphate <=> D-Ribose 1,5-bisphosphate. alpha-D-Ribose 1,2-cyclic phosphate 5-phosphate + H2O <=> D-Ribose 1,5-bisphosphate (R10205, EC 3.1.4.55). Catalysed by phosphoribosyl 1,2-cyclic phosphate phosphodiesterase: MSC49_24270.
(S)-Lactate <=> Lactoyl-CoA. Lactoyl-CoA + Propanoate <=> (S)-Lactate + Propanoyl-CoA (R01449, EC 2.8.3.1). Catalysed by propionate CoA-transferase: MSC49_26360.
